Purine synthesis in Streptococcus macedonicus 679
Subsystem of AGORA2 Streptococcus macedonicus 679, a genome-scale metabolic model of Streptococcus macedonicus 679, version 2.01. It holds 11 reactions and 10 genes.

1. adenylsuccinate lyase, EC 4.3.2.2
   N6-(1,2-Dicarboxyethyl)-AMP <=> AMP + Fumarate  (cytosol)
   Genes: SMA679_RS00850

2. adenylosuccinate lyase, EC 4.3.2.2
   (S)-2-[5-Amino-1-(5-phospho-D-ribosyl)imidazole-4-carboxamido]succinate <=> 5-Amino-1-(5-Phospho-D-ribosyl)imidazole-4-carboxamide + Fumarate  (cytosol)
   Genes: SMA679_RS00850

3. Phosphoribosylaminoimidazolecarboxamide Formyltransferase, EC 2.1.2.3
   10-Formyltetrahydrofolate + 5-Amino-1-(5-Phospho-D-ribosyl)imidazole-4-carboxamide <=> 5-Formamido-1-(5-phospho-D-ribosyl)imidazole-4-carboxamide + 5,6,7,8-Tetrahydrofolate  (cytosol)
   Genes: SMA679_RS00265 and SMA679_RS00265

4. IMP Cyclohydrolase, EC 2.1.2.3, 3.5.4.10
   H2O + IMP <=> 5-Formamido-1-(5-phospho-D-ribosyl)imidazole-4-carboxamide  (cytosol)
   Genes: SMA679_RS00265 and SMA679_RS00265

5. Glutamine Phosphoribosyldiphosphate Amidotransferase, EC 2.4.2.14
   L-glutamine + H2O + 5-Phospho-alpha-D-ribose 1-diphosphate => L-glutamate + Diphosphate + 5-Phospho-beta-D-ribosylamine  (cytosol)
   Genes: SMA679_RS00245

6. phosphoribosylglycinamide synthetase, EC 6.3.4.13
   ATP + Glycine + 5-Phospho-beta-D-ribosylamine => ADP + N1-(5-Phospho-D-ribosyl)glycinamide + H+ + phosphate  (cytosol)
   Genes: SMA679_RS00825

7. phosphoribosylglycinamide formyltransferase, irreversible, EC 2.1.2.2
   10-Formyltetrahydrofolate + N1-(5-Phospho-D-ribosyl)glycinamide => N2-Formyl-N1-(5-phospho-D-ribosyl)glycinamide + H+ + 5,6,7,8-Tetrahydrofolate  (cytosol)
   Genes: SMA679_RS00255

8. Phosphoribosylformylglycinamidine Synthase, EC 6.3.5.3
   ATP + N2-Formyl-N1-(5-phospho-D-ribosyl)glycinamide + L-glutamine + H2O => ADP + 2-(Formamido)-N1-(5-phospho-D-ribosyl)acetamidine + L-glutamate + H+ + phosphate  (cytosol)
   Genes: SMA679_RS00240 and unknown gene and SMA679_RS00240

9. phosphoribosylaminoimidazole synthase, EC 6.3.3.1
   ATP + 2-(Formamido)-N1-(5-phospho-D-ribosyl)acetamidine => ADP + 5-amino-1-(5-phospho-D-ribosyl)imidazole + 2 H+ + phosphate  (cytosol)
   Genes: SMA679_RS00250

10. Phosphoribosylaminoimidazole carboxylase, EC 4.1.1.21
   5-amino-1-(5-phospho-D-ribosyl)imidazole + ATP + Bicarbonate => 5-amino-1-(5-phospho-D-ribosyl)imidazole-4-carboxylate + ADP + H+ + phosphate  (cytosol)
   Genes: SMA679_RS00835 and SMA679_RS00840

11. phosphoribosylaminoimidazolesuccinocarboxamide synthase, EC 6.3.2.6
   5-amino-1-(5-phospho-D-ribosyl)imidazole-4-carboxylate + L-aspartate + ATP => (S)-2-[5-Amino-1-(5-phospho-D-ribosyl)imidazole-4-carboxamido]succinate + ADP + H+ + phosphate  (cytosol)
   Genes: SMA679_RS00235

Genes: SMA679_RS00850, SMA679_RS00265, SMA679_RS00835, SMA679_RS00840, SMA679_RS00255, SMA679_RS00245, SMA679_RS00825, SMA679_RS00250, SMA679_RS00235, SMA679_RS00240